One subsystem of Path2Models BMID000000141139, a genome-scale metabolic model of Stenotrophomonas maltophilia (strain R551-3): 32 reactions and 48 genes.
The model assigns no subsystems; reactions are grouped by the KEGG pathway of their KEGG reaction, so a group may be only a fragment of its pathway. Arrows are two-way because the pipeline did not curate directions.

1. UDP-glucose 4-epimerase, EC 5.1.3.2
   UDP-D-glucose(2-) ⇌ UDP-alpha-D-galactose  (intracellular)
   Genes: Smal_0495 or Smal_2838 or MetaCyc_GH1H_507_MONOMER or MetaCyc_GH1H_2908_MONOMER

2. UDP-glucose:alpha-D-galactose-1-phosphate uridylyltransferase, EC 2.7.7.12
   alpha-D-galactose 1-phosphate(2-) + UDP-D-glucose(2-) ⇌ alpha-D-glucose 1-phosphate(2-) + UDP-alpha-D-galactose  (intracellular)

3. alpha-D-Glucose 1-phosphate 1,6-phosphomutase, EC 5.4.2.10, 5.4.2.2, 5.4.2.5, 5.4.2.6, 5.4.2.8
   alpha-D-glucose 6-phosphate(2-) ⇌ alpha-D-glucose 1-phosphate(2-)  (intracellular)
   Genes: Smal_0286 or Smal_0509 or MetaCyc_GH1H_287_MONOMER

4. UTP:alpha-D-glucose-1-phosphate uridylyltransferase, EC 2.7.7.9
   H(+) + diphosphate(3-) + UDP-D-glucose(2-) ⇌ H(+) + UTP (3-) + alpha-D-glucose 1-phosphate(2-)  (intracellular)
   Genes: Smal_1652 or MetaCyc_GH1H_1704_MONOMER

5. UTP:N-acetyl-alpha-D-glucosamine-1-phosphate uridylyltransferase, EC 2.7.7.23
   H(+) + diphosphate(3-) + UDP-N-acetyl-alpha-D-glucosamine(2-) ⇌ H(+) + UTP (3-) + N-acetyl-alpha-D-glucosamine 1-phosphate(2-)  (intracellular)
   Genes: Smal_3508 or MetaCyc_GH1H_3583_MONOMER

6. Acetyl-CoA:D-glucosamine-1-phosphate N-acetyltransferase, EC 2.3.1.157
   H(+) + CoA + N-acetyl-alpha-D-glucosamine 1-phosphate(2-) ⇌ acetyl-CoA(4-) + alpha-D-glucosamine 1-phosphate(1-)  (intracellular)
   Genes: Smal_3508 or MetaCyc_GH1H_3583_MONOMER

7. acetyl-CoA:D-glucosamine-6-phosphate N-acetyltransferase, EC 2.3.1.4
   H(+) + CoA + N-acetyl-D-glucosamine 6-phosphate ⇌ acetyl-CoA(4-) + 2-ammonio-2-deoxy-D-glucopyranose 6-phosphate(1-)  (intracellular)
   Genes: Smal_3421 or Smal_3819

8. L-glutamine:D-fructose-6-phosphate isomerase (deaminating), EC 2.6.1.16
   L-glutamine zwitterion + beta-D-fructofuranose 6-phosphate(2-) ⇌ 2-ammonio-2-deoxy-D-glucopyranose 6-phosphate(1-) + L-glutamate  (intracellular)
   Genes: Smal_3422 or Smal_3499 or MetaCyc_GH1H_519_MONOMER or MetaCyc_GH1H_3574_MONOMER or MetaCyc_GH1H_3497_MONOMER

9. N-Acetyl-D-glucosamine-6-phosphate amidohydrolase, EC 3.5.1.25
   H2O + N-acetyl-D-glucosamine 6-phosphate ⇌ acetate + 2-ammonio-2-deoxy-D-glucopyranose 6-phosphate(1-)  (intracellular)
   Genes: Smal_3421 or Smal_3819 or MetaCyc_GH1H_3496_MONOMER or MetaCyc_GH1H_3898_MONOMER

10. D-Glucosamine 1-phosphate 1,6-phosphomutase, EC 5.4.2.10, 5.4.2.2
   alpha-D-glucosamine 1-phosphate(1-) ⇌ 2-ammonio-2-deoxy-D-glucopyranose 6-phosphate(1-)  (intracellular)
   Genes: Smal_2839 or MetaCyc_GH1H_2909_MONOMER

11. D-glucosamine-6-phosphate aminohydrolase (ketol isomerizing), EC 3.5.99.6
   H2O + 2-ammonio-2-deoxy-D-glucopyranose 6-phosphate(1-) ⇌ NH4(+) + beta-D-fructofuranose 6-phosphate(2-)  (intracellular)
   Genes: Smal_3422 or Smal_3499

12. alpha-D-Glucose 6-phosphate ketol-isomerase, EC 5.3.1.9
   beta-D-fructofuranose 6-phosphate(2-) ⇌ alpha-D-glucose 6-phosphate(2-)  (intracellular)
   Genes: Smal_1521 or MetaCyc_GH1H_1572_MONOMER

13. ATP:alpha-D-glucose 6-phosphotransferase, EC 2.7.1.1, 2.7.1.2
   H(+) + alpha-D-glucose 6-phosphate(2-) + ADP ⇌ ATP + alpha-D-glucose  (intracellular)
   Genes: Smal_1530 or Smal_1766 or Smal_3425

14. Polyphosphate:D-glucose 6-phosphotransferase, EC 2.7.1.63
   an oligophosphate + alpha-D-glucose ⇌ an oligophosphate + alpha-D-glucose 6-phosphate(2-)  (intracellular)
   Genes: Smal_1530 or Smal_1766 or Smal_3425

15. ATP:D-fructose 6-phosphotransferase, EC 2.7.1.1, 2.7.1.4
   H(+) + ADP + beta-D-fructofuranose 6-phosphate(2-) ⇌ beta-D-fructofuranose + ATP  (intracellular)
   Genes: Smal_1777

16. D-mannose-6-phosphate aldose-ketose-isomerase, EC 5.3.1.8
   beta-D-fructofuranose 6-phosphate(2-) ⇌ D-mannopyranose 6-phosphate(2-)  (intracellular)
   Genes: Smal_0508

17. D-mannose 6-phosphate 1,6-phosphomutase, EC 5.4.2.8
   alpha-D-mannose 1-phosphate(2-) ⇌ D-mannopyranose 6-phosphate(2-)  (intracellular)
   Genes: Smal_0286 or Smal_0509 or MetaCyc_GH1H_287_MONOMER or MetaCyc_GH1H_521_MONOMER

18. UDP-glucuronate 4-epimerase, EC 5.1.3.6
   UDP-alpha-D-galacturonate ⇌ UDP-alpha-D-glucuronate(3-)  (intracellular)
   Genes: Smal_3963

19. UDP-glucose:NAD+ 6-oxidoreductase, EC 1.1.1.22
   H2O + UDP-D-glucose(2-) + 2 NAD(+) ⇌ 3 H(+) + 2 NADH(2-) + UDP-alpha-D-glucuronate(3-)  (intracellular)
   Genes: Smal_2616 or MetaCyc_GH1H_2677_MONOMER

20. UDP-N-acetylmuramate:NADP+ oxidoreductase, EC 1.1.1.158
   H(+) + NADH(2-) + UDP-N-acetyl-3-O-(1-carboxylatovinyl)-alpha-D-glucosamine ⇌ UDP-N-acetyl-alpha-D-muramate + NAD(+)  (intracellular)
   Genes: Smal_1723

21. R06894, EC 1.1.1.-
   H2O + 2 NAD(+) + UDP-N-acetyl-alpha-D-galactosamine ⇌ 2 H(+) + H(+) + 2 NADH(2-) + UDP-N-2-acetamido-2-deoxy-alpha-D-glucuronate  (intracellular)
   Genes: Smal_1431

22. UDP-N-acetylmuramate:NADP+ oxidoreductase, EC 1.1.1.158
   H(+) + UDP-N-acetyl-3-O-(1-carboxylatovinyl)-alpha-D-glucosamine + NADPH ⇌ NADP(+) + UDP-N-acetyl-alpha-D-muramate  (intracellular)
   Genes: Smal_1723 or MetaCyc_GH1H_1775_MONOMER

23. D-Mannitol:NAD+ 2-oxidoreductase, EC 2.7.1.59
   H(+) + N-acetyl-D-glucosamine 6-phosphate + ADP ⇌ N-acetyl-D-glucosamine + ATP  (intracellular)
   Genes: Smal_3816

24. chitobiose N-acetylglucosaminohydrolase, EC 3.2.1.52
   N,N'-diacetylchitobiose + H2O ⇌ 2 N-acetyl-D-glucosamine  (intracellular)
   Genes: Smal_2968 or Smal_3427 or MetaCyc_GH1H_3039_MONOMER or MetaCyc_GH1H_3502_MONOMER

25. D-Mannitol:NAD+ 2-oxidoreductase, EC 3.2.1.14
   H2O + chitin ⇌ N-acetyl-D-glucosamine + chitin  (intracellular)
   Genes: Smal_0542 or Smal_2809

26. [1,4-(N-Acetyl-beta-D-glucosaminyl)]n glycanohydrolase, EC 3.2.1.14
   H2O + chitin ⇌ N-acetyl-D-glucosaminide + chitin  (intracellular)
   Genes: Smal_0542 or Smal_2809

27. UDP-N-acetyl-D-glucosamine 2-epimerase, EC 3.2.1.-, 3.2.1.183, 5.1.3.14
   H2O + UDP-N-acetyl-alpha-D-glucosamine(2-) ⇌ H(+) + UDP + N-acetyl-alpha-D-mannosamine  (intracellular)
   Genes: Smal_0565

28. UDP-N-acetyl-D-glucosamine 2-epimerase, EC 5.1.3.14
   UDP-N-acetyl-alpha-D-glucosamine(2-) ⇌ UDP-N-acetyl-alpha-D-mannosamine  (intracellular)
   Genes: Smal_0565 or MetaCyc_GH1H_577_MONOMER

29. Phosphoenolpyruvate:UDP-N-acetyl-D-glucosamine 1-carboxyvinyl-transferase, EC 2.5.1.7
   UDP-N-acetyl-alpha-D-glucosamine(2-) + phosphoenolpyruvate ⇌ UDP-N-acetyl-3-O-(1-carboxylatovinyl)-alpha-D-glucosamine + phosphate  (intracellular)
   Genes: Smal_0961 or MetaCyc_GH1H_994_MONOMER

30. N-acetylmuramate 6-phosphate hydro-lyase (N-acetyl-D-glucosamine 6-phosphate forming), EC 4.2.1.126
   (R)-lactate + N-acetyl-D-glucosamine 6-phosphate ⇌ N-acetyl-beta-muramate 6-phosphate + H2O  (intracellular)

31. GTP:alpha-D-mannose-1-phosphate guanylyltransferase, EC 2.7.7.13
   H(+) + GTP + alpha-D-mannose 1-phosphate(2-) ⇌ diphosphate(3-) + GDP-alpha-D-mannose  (intracellular)
   Genes: Smal_0508

32. GDP:D-mannose-1-phosphate guanylyltransferase, EC 2.7.7.22
   H(+) + GDP-alpha-D-mannose + phosphate ⇌ H(+) + GDP(2-) + alpha-D-mannose 1-phosphate(2-)  (intracellular)
   Genes: Smal_0508 or MetaCyc_GH1H_520_MONOMER

Subsystem: Amino sugar and nucleotide sugar metabolism